One subsystem of SRR9275559.asm1 (Gibbons-Lab/2021_microbiome_course_data), a genome-scale metabolic model of an organism or community that the file does not name: 13 reactions and 11 genes.
The model file names no subsystems; reactions are grouped by the subsystem or pathway that their identifiers have in BiGG, VMH, KEGG or MetaCyc, so a group may be only a fragment of its pathway.

reaction | equation | compartment | EC | gene rule | PMID
Beta-glucosidase | Cellobiose + H2O <=> 2 D-Glucose | cytosol | 3.2.1.21, 3.2.1.74 | k141_67_4 | -
Maltose 6  phosphate glucosidase | H2O + Maltose 6'-phosphate <=> D-Glucose 6-phosphate + D-Glucose | cytosol | 3.2.1.122 | - | -
FFSD_2 | H2O + Sucrose 6-phosphate => Beta-D-fructose + D-Glucose 6-phosphate | cytosol | - | k141_31_21 | -
Glycogen synthase  ADPGlc   4 units | 4 ADPglucose => 4 ADP + Glycogen 4 units linear glucan + 4 H+ | cytosol | - | - | -
1 4 alpha glucan branching enzyme  glyg4n   bglyg4n | Glycogen 4 units linear glucan => Branching glycogen 4 units | cytosol | - | k141_58_20 | -
Glycogen phosphorylase  4 units | Branching glycogen 4 units + 4 Phosphate => 4 D-Glucose 1-phosphate | cytosol | - | k141_72_29 | -
Glycogen debranching enzyme  bglyg4n   glyg4n | Branching glycogen 4 units => Glycogen 4 units linear glucan | cytosol | - | k141_58_3 | -
Glycogen phosphorylase  4 units | Glycogen 4 units linear glucan + 4 Phosphate => 4 D-Glucose 1-phosphate | cytosol | - | k141_72_29 | -
Isoamylase | Branching glycogen 4 units + H2O => Maltotetraose | cytosol | - | k141_58_3 | -
RXN-12960 | ATP + Maltose <=> ADP + H+ + Alpha-maltose 1-phosphate | cytosol | - | k141_39_58 | -
Maltosyltransferase  4 units specific | 2 Alpha-maltose 1-phosphate => Glycogen 4 units linear glucan + 2 Phosphate | cytosol | - | k141_47_50 | -
Alpha glucosidase | H2O + Maltose => 2 D-Glucose | cytosol | 3.2.1.20 | k141_31_69 or k141_8_3 or k141_8_5 | -
MNXR86162 | Maltose + Phosphate => H2O + Maltose 6'-phosphate | cytosol | - | k141_48_5 | -

Subsystem: Starch and sucrose metabolism